Pathway: Fructose and mannose metabolism - Mesorhizobium sp. AR10
KEGG pathway mesu00051
Organism: Mesorhizobium sp. AR10 (Prokaryotes > Bacteria > Alphaproteobacteria > Mesorhizobium)
Genes are placed on KEGG's reference pathway by orthology. The organism may not use every step.
Only part of this genome's gene assignments is listed here.
Class: Metabolism > Carbohydrate metabolism

[Reactions]
  D-Mannose 6-phosphate <=> D-Mannose 1-phosphate (R01818, EC 5.4.2.8). Catalysed by phosphomannomutase / phosphoglucomutase: LHFGNBLO_005321.
  GDP-mannose => GDP-4-dehydro-6-deoxy-D-mannose. GDP-mannose <=> GDP-4-dehydro-6-deoxy-D-mannose + H2O (R00888, EC 4.2.1.47). Catalysed by GDPmannose 4,6-dehydratase: gmd (LHFGNBLO_005357).
  D-Fructose 1,6-bisphosphate => D-Fructose 6-phosphate. D-Fructose 1,6-bisphosphate + H2O <=> D-Fructose 6-phosphate + Orthophosphate (R00762, EC 3.1.3.11). Catalysed by fructose-1,6-bisphosphatase II / sedoheptulose-1,7-bisphosphatase: glpX (LHFGNBLO_003610).
  D-Fructose 1,6-bisphosphate <=> D-Glyceraldehyde 3-phosphate. D-Fructose 1,6-bisphosphate <=> Glycerone phosphate + D-Glyceraldehyde 3-phosphate (R01068, EC 4.1.2.13). Catalysed by fructose-bisphosphate aldolase, class I: LHFGNBLO_001568; fructose-bisphosphate aldolase, class II: fba (LHFGNBLO_005576).
  D-Glyceraldehyde 3-phosphate <=> Glycerone phosphate (R01015, EC 5.3.1.1). Catalysed by triosephosphate isomerase (TIM): tpiA (LHFGNBLO_004026).
  D-Fructose 1-phosphate <=> Glycerone phosphate + D-Glyceraldehyde (R02568, EC 4.1.2.13). Catalysed by fructose-bisphosphate aldolase, class I: LHFGNBLO_001568; fructose-bisphosphate aldolase, class II: fba.
  D-Mannose => D-Mannose 6-phosphate. Protein N(pi)-phospho-L-histidine + D-Mannose <=> Protein histidine + D-Mannose 6-phosphate (R02630, EC 2.7.1.191). Catalysed by mannose PTS system EIIA component: LHFGNBLO_000806.
  L-Rhamnose <=> L-Rhamnulose (R02437, EC 5.3.1.14). Catalysed by L-rhamnose isomerase / sugar isomerase: rhaI (LHFGNBLO_000180).
  alpha-D-Glucose <=> D-Fructose (R00878, EC 5.3.1.5). Catalysed by xylose isomerase: xylA (LHFGNBLO_000622).
  L-Fucono-1,5-lactone => L-Fuconate. L-Fucono-1,5-lactone + H2O <=> L-Fuconate (R10689, EC 3.1.1.120). Catalysed by L-fucono-1,5-lactonase: LHFGNBLO_000082.

[Modules complete in this genome]
  GDP-Man biosynthesis, Fru-6P => GDP-Man (M01000)
  GDP-D-Rha biosynthesis, GDP-Man => GDP-D-Rha (M01018)
